Glycine, serine, alanine, and threonine metabolism in Streptococcus pneumoniae GA47179
Subsystem of AGORA2 Streptococcus pneumoniae GA47179, a genome-scale metabolic model of Streptococcus pneumoniae GA47179, version 2.01. It holds 11 reactions and 9 genes.

reaction | equation | compartment | EC | gene rule | PMID
ASPKi: aspartate kinase, irreversible | L-aspartate + ATP => 4-Phospho-L-aspartate + ADP | cytosol | - | 760829.3.363.peg | -
ASAD: aspartate-semialdehyde dehydrogenase | L-Aspartate 4-semialdehyde + Nicotinamide adenine dinucleotide phosphate + hydrogenphosphate <=> 4-Phospho-L-aspartate + proton + Nicotinamide adenine dinucleotide phosphate - reduced | cytosol | 1.2.1.11 | 760829.3.915_2.peg | -
HSDx: homoserine dehydrogenase (NADH) | L-homoserine + Nicotinamide adenine dinucleotide <=> L-Aspartate 4-semialdehyde + proton + Nicotinamide adenine dinucleotide - reduced | cytosol | 1.1.1.3 | 760829.3.1275.peg | -
HSDy: homoserine dehydrogenase (NADPH) | L-homoserine + Nicotinamide adenine dinucleotide phosphate <=> L-Aspartate 4-semialdehyde + proton + Nicotinamide adenine dinucleotide phosphate - reduced | cytosol | 1.1.1.3 | 760829.3.1275.peg | -
HSK: homoserine kinase | ATP + L-homoserine => ADP + proton + O-phosphonato-L-homoserine(2-) | cytosol | 2.7.1.39 | 760829.3.1274_6.peg | -
THRS: Threonine Synthase | Water + O-phosphonato-L-homoserine(2-) => hydrogenphosphate + L-threonine | cytosol | 4.2.3.1 | 760829.3.1959.peg | -
THRD_L: L-Threonine Deaminase | L-threonine => 2-Oxobutanoate + Ammonium | cytosol | 4.3.1.19 | 760829.3.395_1.peg | -
PGCDr: 3-Phospho-D-glycerateNAD+ 2-oxidoreductase | 3-Phospho-D-glycerate + Nicotinamide adenine dinucleotide <=> 3-phosphonatooxypyruvate(3-) + proton + Nicotinamide adenine dinucleotide - reduced | cytosol | 1.1.1.95 | - | -
PSERT: Phosphoserine Transaminase | 3-phosphonatooxypyruvate(3-) + L-glutamate => 2-Oxoglutarate + O-Phospho-L-serine | cytosol | 2.6.1.52 | - | -
PSP_L: Phosphoserine Phosphatase (L-Serine) | Water + O-Phospho-L-serine => hydrogenphosphate + L-serine | cytosol | 3.1.3.3 | 760829.3.1018_4.peg or 760829.3.1019_4.peg | -
GHMT2r: Glycine Hydroxymethyltransferase, Reversible | L-serine + 5,6,7,8-Tetrahydrofolate <=> Glycine + Water + 5,10-Methylenetetrahydrofolate | cytosol | 2.1.2.1 | 760829.3.924.peg | -